Rhodosporidium toruloides-GEM_v1.3.0 (ranaabarghout/kinGEMs): Monobactam biosynthesis
Organism: Rhodotorula toruloides NP11
3 reactions and 3 genes.
The model file names no subsystems; reactions are grouped by the subsystem or pathway that their identifiers have in BiGG, VMH, KEGG or MetaCyc, so a group may be only a fragment of its pathway.

- ATP + L-aspartate → 4-phospho-L-aspartate + ADP in the cytoplasm. aspartate kinase (EC 2.7.2.4), encoded by RHTO_08097. Included by getModelFromHomology
- 4-phospho-L-aspartate + H+ + NADPH → L-aspartate 4-semialdehyde + NADP(+) + phosphate in the cytoplasm. aspartate-semialdehyde dehydrogenase (EC 1.2.1.11), encoded by RHTO_06811. Included by getModelFromHomology
- ATP + H+ + sulphate → 5'-adenylyl sulfate + diphosphate in the cytoplasm. sulfate adenylyltransferase (EC 2.7.7.4), encoded by RHTO_04408. Included by getModelFromHomology

Genes: RHTO_08097, RHTO_06811, RHTO_04408